One subsystem of Mergem of iABA974 (mergem v1.1.0) (AzizBenA/iABA974_SoF1_GEM), a genome-scale metabolic model of an organism or community that the file does not name: 9 reactions and 15 genes.
The model file names no subsystems; reactions are grouped by the subsystem or pathway that their identifiers have in BiGG, VMH, KEGG or MetaCyc, so a group may be only a fragment of its pathway.

1. 3-hydroxyacyl-CoA dehydratase (3-hydroxyisobutyryl-CoA) (mitochondria), EC 4.2.1.17
   2-Methylprop-2-enoyl-CoA + H2O => (S)-3-Hydroxyisobutyryl-CoA  (cytosol)
   Genes: AAFOLC_07745 or AAFOLC_11600 or AAFOLC_21930
   Rhea 31175, 31176; KEGG R04224; MetaNetX MNXR138263, MNXR151686

2. 2 Methylprop 2 enoyl CoA  2 Methylbut 2 enoyl CoA, EC 4.2.1.17
   Trans-2-Methylbut-2-enoyl-CoA + H2O => (S)-3-Hydroxy-2-methylbutyryl-CoA  (cytosol)
   Genes: AAFOLC_07745 or AAFOLC_10700 or AAFOLC_11600 or AAFOLC_14765 or AAFOLC_21930
   Rhea 31119, 31120; KEGG R04204; MetaNetX MNXR97894, MNXR190958

3. 3 hydroxyacyl CoA dehydrogenase  2 Methylacetoacetyl CoA, EC 1.1.1.178, 1.1.1.35
   (S)-3-Hydroxy-2-methylbutyryl-CoA + NAD+ <=> 2-Methyl-3-acetoacetyl-CoA + H+ + NADH  (cytosol)
   Genes: AAFOLC_07995 or AAFOLC_15560 or AAFOLC_17065
   Rhea 13281, 13282; KEGG R04203; MetaNetX MNXR100550, MNXR188214

4. 2-Methylacetyl-CoA thiolase, EC 2.3.1.16, 2.3.1.9
   2-Methyl-3-acetoacetyl-CoA + CoA => Acetyl-CoA + Propanoyl-CoA  (cytosol)
   Genes: AAFOLC_08035 or AAFOLC_17060 or AAFOLC_20240
   Rhea 30719, 30720; KEGG R00927; MetaNetX MNXR95195, MNXR190496

5. Methylcrotonoyl-CoA carboxylase, EC 6.4.1.4
   3-Methylbut-2-enoyl-CoA + ATP + Bicarbonate => 3-Methylglutaconyl-CoA + ADP + H+ + Phosphate  (cytosol)
   Genes: (AAFOLC_02830 and AAFOLC_02840) or (AAFOLC_02830 and AAFOLC_16750)
   KEGG R04138; MetaNetX MNXR101411, MNXR195395

6. Methylglutaconyl-CoA hydratase, EC 4.2.1.18
   3-Methylglutaconyl-CoA + H2O <=> Hydroxymethylglutaryl CoA  (cytosol)
   Genes: AAFOLC_02835
   Rhea 21537, 21539; MetaNetX MNXR101513, MNXR195397

7. 2-oxoisovalerate dehydrogenase (acylating; 4-methyl-2-oxopentaoate), EC 1.2.1.25
   4-Methyl-2-oxopentanoate + CoA + NAD+ <=> CO2 + Isovaleryl-CoA + NADH  (cytosol)
   Rhea 25177, 25178; KEGG R01651; MetaNetX MNXR102172, MNXR188585

8. 2-oxoisovalerate dehydrogenase (acylating; 3-methyl-2-oxobutanoate), EC 1.2.1.25
   3-Methyl-2-oxobutanoate + CoA + NAD+ => CO2 + Isobutyryl-CoA + NADH  (cytosol)
   Rhea 13997, 13998; KEGG R01210; MetaNetX MNXR102173, MNXR188587

9. 2-oxoisovalerate dehydrogenase (acylating; 3-methyl-2-oxopentanoate), EC 1.2.1.25
   (S)-3-Methyl-2-oxopentanoate + CoA + NAD+ => 2-Methylbutanoyl-CoA + CO2 + NADH  (cytosol)
   Rhea 30907, 30908; MetaNetX MNXR102174, MNXR188589

Subsystem: Valine, leucine and isoleucine degradation